# Metabolic pathways - Mesorhizobium sp. 8 (part 7 of 7)
KEGG pathway mesr01100
Organism: Mesorhizobium sp. 8 (Prokaryotes > Bacteria > Alphaproteobacteria > Mesorhizobium)
Projected from a reference pathway through KEGG orthologs, so not all of it need apply to this organism.
Only part of this genome's gene assignments is listed here.

Further reactions
3'-Phosphoadenylyl sulfate <=> Adenylyl sulfate. 3'-Phosphoadenylyl sulfate + H2O <=> Adenylyl sulfate + Orthophosphate (R00508, EC 3.1.3.7). Catalysed by 3'(2'), 5'-bisphosphate nucleotidase: cysQ (FGU64_22630).
Parapyruvate <=> Pyruvate. Parapyruvate <=> 2 Pyruvate (R00008, EC 4.1.3.17). Catalysed by 4-hydroxy-4-methyl-2-oxoglutarate aldolase: ligK (FGU64_09785).
UDP-L-arabinose <=> UDP-L-arabinofuranose (R09009, EC 5.4.99.9). Catalysed by UDP-galactopyranose mutase: glf.
sn-Glycerol 3-phosphate <=> 1-Acyl-sn-glycerol 3-phosphate. Acyl phosphate + sn-Glycerol 3-phosphate <=> 1-Acyl-sn-glycerol 3-phosphate + Orthophosphate (R12241, EC 2.3.1.275). Catalysed by acyl phosphate:glycerol-3-phosphate acyltransferase: plsY (FGU64_04735).
N-Acetyl-D-glucosamine 6-phosphate <=> D-Glucosamine 6-phosphate. N-Acetyl-D-glucosamine 6-phosphate + H2O <=> D-Glucosamine 6-phosphate + Acetate (R02059, EC 3.5.1.25). Catalysed by N-acetylglucosamine-6-phosphate deacetylase: nagA (FGU64_16755).
5-Dehydro-4-deoxy-D-glucuronate <=> (4S)-4,6-Dihydroxy-2,5-dioxohexanoate (R04383, EC 5.3.1.17). Catalysed by 4-deoxy-L-threo-5-hexosulose-uronate ketol-isomerase: kduI (FGU64_19360).
CDP-diacylglycerol <=> Phosphatidylglycerophosphate. CDP-diacylglycerol + sn-Glycerol 3-phosphate <=> CMP + Phosphatidylglycerophosphate (R01801, EC 2.7.8.5). Catalysed by CDP-diacylglycerol---glycerol-3-phosphate 3-phosphatidyltransferase: pgsA (FGU64_02510).
CDP-diacylglycerol + Phosphatidylglycerol <=> Cardiolipin. Phosphatidylglycerol + CDP-diacylglycerol <=> Cardiolipin + CMP (R02030, EC 2.7.8.41). Catalysed by cardiolipin synthase (CMP-forming): FGU64_02575.
D-Glucose 6-phosphate <=> D-Glucose. ATP + D-Glucose <=> ADP + D-Glucose 6-phosphate (R00299, EC 2.7.1.2). Catalysed by glucokinase: FGU64_16410.
D-Glucose 6-phosphate <=> D-Fructose 6-phosphate (R00771, EC 5.3.1.9). Catalysed by glucose-6-phosphate isomerase: FGU64_20400; glucose-6-phosphate isomerase, archaeal: FGU64_20975.
D-Ornithine <=> 5-Amino-2-oxopentanoic acid. D-Ornithine + 2-Oxo acid <=> 5-Amino-2-oxopentanoic acid + D-Amino acid (R02459, EC 2.6.1.21). Catalysed by D-alanine transaminase: FGU64_03675.
Glutathione <=> Cys-Gly. Glutathione + H2O <=> Cys-Gly + L-Glutamate (R00494, EC 3.4.19.13). Catalysed by gamma-glutamyltranspeptidase / glutathione hydrolase: FGU64_10095, FGU64_15005, ggt (FGU64_18375).
Cys-Gly <=> Glycine + L-Cysteine. Cys-Gly + H2O <=> L-Cysteine + Glycine (R00899, EC 3.4.11.1, 3.4.11.2). Catalysed by leucyl aminopeptidase: FGU64_02435, FGU64_10605, FGU64_22070; aminopeptidase N: pepN (FGU64_23070).
Glutathione <=> (5-L-Glutamyl)-L-amino acid. Glutathione + L-Amino acid <=> Cys-Gly + (5-L-Glutamyl)-L-amino acid (R01262, EC 2.3.2.2). Catalysed by gamma-glutamyltranspeptidase / glutathione hydrolase: FGU64_10095, FGU64_15005, ggt.
Glutathione <=> R-S-Glutathione. RX + Glutathione <=> Halide + R-S-Glutathione (R03522, EC 2.5.1.18). Catalysed by glutathione S-transferase: FGU64_00705, FGU64_02490, FGU64_06860, FGU64_07005, FGU64_12845, FGU64_16430, FGU64_17690, FGU64_18025.
R-S-Glutathione <=> R-S-Cysteinylglycine. R-S-Glutathione + H2O <=> R-S-Cysteinylglycine + L-Glutamate (R03916, EC 2.3.2.2). Catalysed by gamma-glutamyltranspeptidase / glutathione hydrolase: FGU64_10095, FGU64_15005, ggt.
R-S-Cysteinylglycine <=> S-Substituted L-cysteine. R-S-Cysteinylglycine + H2O <=> S-Substituted L-cysteine + Glycine (R04951, EC 3.4.11.1, 3.4.11.2). Catalysed by leucyl aminopeptidase: FGU64_02435, FGU64_10605, FGU64_22070; aminopeptidase N: pepN.
Glutathione disulfide <=> Glutathione. 2 Glutathione + NADP+ <=> Glutathione disulfide + NADPH + H+ (R00115, EC 1.8.1.7). Catalysed by glutathione reductase (NADPH): gor (FGU64_04140).
Glutathione <=> 5-Oxoproline + Cys-Gly. Glutathione <=> Cys-Gly + 5-Oxoproline (R11861, EC 4.3.2.7). Catalysed by glutathione-specific gamma-glutamylcyclotransferase: FGU64_12385.
Glutathione disulfide <=> Glutathione. 2 Glutathione + ROOH <=> Glutathione disulfide + H2O + ROH (R12578, EC 1.11.1.27). Catalysed by glutaredoxin/glutathione-dependent peroxiredoxin: FGU64_22370.
L-Fuculose 1-phosphate <=> Glycerone phosphate. L-Fuculose 1-phosphate <=> Glycerone phosphate + (S)-Lactaldehyde (R02262, EC 4.1.2.17). Catalysed by L-fuculose-phosphate aldolase: FGU64_19895.
Peptide <=> L-Proline. Peptide + H2O <=> L-Proline + Peptide (R00135, EC 3.4.11.5). Catalysed by proline iminopeptidase: pip (FGU64_00245).
4-Carboxy-4-hydroxy-2-oxoadipate <=> Oxaloacetate. 4-Carboxy-4-hydroxy-2-oxoadipate <=> Oxaloacetate + Pyruvate (R00350, EC 4.1.3.17). Catalysed by 4-hydroxy-4-methyl-2-oxoglutarate aldolase: ligK.
L-Asparagine <=> L-Aspartate. ATP + L-Aspartate + L-Glutamine + H2O <=> AMP + Diphosphate + L-Asparagine + L-Glutamate (R00578, EC 6.3.5.4). Catalysed by asparagine synthase (glutamine-hydrolysing): asnB (FGU64_11440).
ITP <=> IMP. ITP + H2O <=> IMP + Diphosphate (R00720, EC 3.6.1.66). Catalysed by XTP/dITP diphosphohydrolase: rdgB; nucleoside triphosphate diphosphatase: mazG.
Ethanol <=> Acetaldehyde. Ethanol + NAD+ <=> Acetaldehyde + NADH + H+ (R00754, EC 1.1.1.1). Catalysed by alcohol dehydrogenase: FGU64_04410; S-(hydroxymethyl)glutathione dehydrogenase / alcohol dehydrogenase: FGU64_02290.
D-Ribose <=> D-Ribose 5-phosphate. ATP + D-Ribose <=> ADP + D-Ribose 5-phosphate (R01051, EC 2.7.1.15). Catalysed by ribokinase: FGU64_10920.
Acyl-[acyl-carrier protein] <=> trans-2,3-Dehydroacyl-[acyl-carrier protein]. Acyl-[acyl-carrier protein] + NADP+ <=> trans-2,3-Dehydroacyl-[acyl-carrier protein] + NADPH + H+ (R01404, EC 1.3.1.10). Catalysed by enoyl-[acyl-carrier protein] reductase I: fabI.
5-Methylcytosine <=> Thymine. 5-Methylcytosine + H2O <=> Thymine + Ammonia (R01411, EC 3.5.4.1). Catalysed by cytosine/creatinine deaminase: FGU64_05455.
D-Xylonate <=> 2-Dehydro-3-deoxy-D-xylonate. D-Xylonate <=> 2-Dehydro-3-deoxy-D-xylonate + H2O (R02429, EC 4.2.1.82). Catalysed by xylonate dehydratase: FGU64_18540.
D-Xylose <=> D-Xylulose (R01432, EC 5.3.1.5). Catalysed by xylose isomerase: xylA.
Cob(I)alamin <=> Cobamide coenzyme. ATP + Cob(I)alamin <=> Triphosphate + Cobamide coenzyme (R01492, EC 2.5.1.17). Catalysed by cob(I)alamin adenosyltransferase: cobO.
Deoxycytidine <=> dCMP. dCMP + H2O <=> Deoxycytidine + Orthophosphate (R01664, EC 3.1.3.5). Catalysed by 5'/3'-nucleotidase: surE.
Pyridoxal <=> Pyridoxamine. Pyridoxamine + H2O + Oxygen <=> Pyridoxal + Ammonia + Hydrogen peroxide (R01710, EC 1.4.3.5). Catalysed by pyridoxamine 5'-phosphate oxidase: pdxH.
Pyridoxal <=> Pyridoxine. Pyridoxine + Oxygen <=> Pyridoxal + Hydrogen peroxide (R01711, EC 1.4.3.5). Catalysed by pyridoxamine 5'-phosphate oxidase: pdxH.
(R)-S-Lactoylglutathione <=> (R)-Lactate. (R)-S-Lactoylglutathione + H2O <=> Glutathione + (R)-Lactate (R01736, EC 3.1.2.6). Catalysed by hydroxyacylglutathione hydrolase: FGU64_07210, gloB (FGU64_12420).
O-Acetyl-L-homoserine <=> L-Homoserine. Acetyl-CoA + L-Homoserine <=> CoA + O-Acetyl-L-homoserine (R01776, EC 2.3.1.31). Catalysed by homoserine O-acetyltransferase/O-succinyltransferase: FGU64_15285; homoserine O-succinyltransferase/O-acetyltransferase: FGU64_12405.
Imidazole-4-acetaldehyde <=> Imidazole-4-acetate. Imidazole-4-acetaldehyde + NAD+ + H2O <=> Imidazole-4-acetate + NADH + H+ (R04065, EC 1.2.1.3). Catalysed by aldehyde dehydrogenase (NAD+): FGU64_14955, FGU64_16945, FGU64_17010, FGU64_18155.
N-Methylhistamine <=> Methylimidazole acetaldehyde. N-Methylhistamine + H2O + Oxygen <=> Methylimidazole acetaldehyde + Ammonia + Hydrogen peroxide (R04674, EC 1.4.3.4). Catalysed by monoamine oxidase: FGU64_12640.
Nicotinamide-beta-riboside <=> Nicotinamide D-ribonucleotide. Nicotinamide D-ribonucleotide + H2O <=> Nicotinamide-beta-riboside + Orthophosphate (R02323, EC 3.1.3.5). Catalysed by 5'/3'-nucleotidase: surE.
Nicotinamide D-ribonucleotide <=> NAD+. NAD+ + H2O <=> AMP + Nicotinamide D-ribonucleotide (R00103, EC 3.6.1.22, 3.6.1.9). Catalysed by NAD+ diphosphatase: nudC; nucleoside triphosphate diphosphatase: mazG.
L-Rhamnose <=> L-Rhamnulose (R02437, EC 5.3.1.14). Catalysed by L-rhamnose isomerase / sugar isomerase: rhaI (FGU64_19900).
Deoxycytidine <=> Deoxyuridine. Deoxycytidine + H2O <=> Deoxyuridine + Ammonia (R02485, EC 3.5.4.5). Catalysed by cytidine deaminase: cdd.
Deoxyuridine <=> dUMP. ATP + Deoxyuridine <=> ADP + dUMP (R02099, EC 2.7.1.21). Catalysed by thymidine kinase: FGU64_07510.
Deoxyuridine <=> dUMP. dUMP + H2O <=> Deoxyuridine + Orthophosphate (R02102, EC 3.1.3.5). Catalysed by 5'/3'-nucleotidase: surE.
Deoxyuridine <=> Uracil. Deoxyuridine + Orthophosphate <=> Uracil + 2-Deoxy-D-ribose 1-phosphate (R02484, EC 2.4.2.4). Catalysed by thymidine phosphorylase: deoA.
(R)-Lactaldehyde <=> Methylglyoxal. (R)-Lactaldehyde + NAD+ <=> Methylglyoxal + NADH + H+ (R02527, EC 1.1.1.79). Catalysed by glyoxylate/hydroxypyruvate reductase: FGU64_20335.
(R)-S-Lactoylglutathione <=> Methylglyoxal. (R)-S-Lactoylglutathione <=> Glutathione + Methylglyoxal (R02530, EC 4.4.1.5). Catalysed by lactoylglutathione lyase: FGU64_01730.
beta-D-Fructose 6-phosphate <=> alpha-D-Glucose 6-phosphate. alpha-D-Glucose 6-phosphate <=> beta-D-Fructose 6-phosphate (R02740, EC 5.3.1.9). Catalysed by glucose-6-phosphate isomerase: FGU64_20400; glucose-6-phosphate isomerase, archaeal: FGU64_20975.
2-Deoxy-D-ribose 1-phosphate <=> 2-Deoxy-D-ribose 5-phosphate (R02749, EC 5.4.2.7). Catalysed by phosphopentomutase: FGU64_22000.
2-Deoxy-D-ribose 5-phosphate <=> D-Glyceraldehyde 3-phosphate. 2-Deoxy-D-ribose 5-phosphate <=> D-Glyceraldehyde 3-phosphate + Acetaldehyde (R01066, EC 4.1.2.4). Catalysed by deoxyribose-phosphate aldolase: deoC (FGU64_14960).
2-Deoxy-D-ribose 5-phosphate <=> Deoxyribose. 2-Deoxy-D-ribose 5-phosphate + ADP <=> Deoxyribose + ATP (R02750, EC 2.7.1.15). Catalysed by ribokinase: FGU64_10920.
3-Oxoacyl-[acyl-carrier protein] <=> (3R)-3-Hydroxyacyl-[acyl-carrier protein]. (3R)-3-Hydroxyacyl-[acyl-carrier protein] + NADP+ <=> 3-Oxoacyl-[acyl-carrier protein] + NADPH + H+ (R02767, EC 1.1.1.100). Catalysed by 3-oxoacyl-[acyl-carrier protein] reductase: FGU64_08495, FGU64_16940.
(3R)-3-Hydroxyacyl-[acyl-carrier protein] <=> trans-2,3-Dehydroacyl-[acyl-carrier protein]. (3R)-3-Hydroxyacyl-[acyl-carrier protein] <=> trans-2,3-Dehydroacyl-[acyl-carrier protein] + H2O (R10208, EC 4.2.1.59). Catalysed by 3-hydroxyacyl-[acyl-carrier protein] dehydratase / trans-2-decenoyl-[acyl-carrier protein] isomerase: fabA; 3-hydroxyacyl-[acyl-carrier-protein] dehydratase: fabZ.
UDP-N-acetylmuramoyl-L-alanine <=> UDP-N-acetylmuramoyl-L-alanyl-D-glutamate. ATP + UDP-N-acetylmuramoyl-L-alanine + D-Glutamate <=> ADP + Orthophosphate + UDP-N-acetylmuramoyl-L-alanyl-D-glutamate (R02783, EC 6.3.2.9). Catalysed by UDP-N-acetylmuramoylalanine--D-glutamate ligase: FGU64_06280.
UDP-N-acetylmuramoyl-L-alanyl-gamma-D-glutamyl-L-lysine <=> UDPMurNAc(oyl-L-Ala-D-gamma-Glu-L-Lys-D-Ala-D-Ala). ATP + UDP-N-acetylmuramoyl-L-alanyl-gamma-D-glutamyl-L-lysine + D-Alanyl-D-alanine <=> ADP + Orthophosphate + UDPMurNAc(oyl-L-Ala-D-gamma-Glu-L-Lys-D-Ala-D-Ala) (R04573, EC 6.3.2.10). Catalysed by UDP-N-acetylmuramoyl-tripeptide--D-alanyl-D-alanine ligase: FGU64_06290.
UDPMurNAc(oyl-L-Ala-D-gamma-Glu-L-Lys-D-Ala-D-Ala) <=> MurAc(oyl-L-Ala-D-gamma-Glu-L-Lys-D-Ala-D-Ala)-diphospho-undecaprenol. UDPMurNAc(oyl-L-Ala-D-gamma-Glu-L-Lys-D-Ala-D-Ala) + di-trans,poly-cis-Undecaprenyl phosphate <=> UMP + MurAc(oyl-L-Ala-D-gamma-Glu-L-Lys-D-Ala-D-Ala)-diphospho-undecaprenol (R05629, EC 2.7.8.13). Catalysed by phospho-N-acetylmuramoyl-pentapeptide-transferase: FGU64_06285.
MurAc(oyl-L-Ala-D-gamma-Glu-L-Lys-D-Ala-D-Ala)-diphospho-undecaprenol <=> Undecaprenyl-diphospho-N-acetylmuramoyl-(N-acetylglucosamine)-L-alanyl-gamma-D-glutamyl-L-lysyl-D-alanyl-D-alanine. MurAc(oyl-L-Ala-D-gamma-Glu-L-Lys-D-Ala-D-Ala)-diphospho-undecaprenol + UDP-N-acetyl-alpha-D-glucosamine <=> Undecaprenyl-diphospho-N-acetylmuramoyl-(N-acetylglucosamine)-L-alanyl-gamma-D-glutamyl-L-lysyl-D-alanyl-D-alanine + UDP (R05662, EC 2.4.1.227). Catalysed by UDP-N-acetylglucosamine--N-acetylmuramyl-(pentapeptide) pyrophosphoryl-undecaprenol N-acetylglucosamine transferase: murG.
XTP <=> Xanthosine 5'-phosphate. XTP + H2O <=> Xanthosine 5'-phosphate + Diphosphate (R02720, EC 3.6.1.66). Catalysed by XTP/dITP diphosphohydrolase: rdgB.
5-Hydroxyindoleacetaldehyde <=> Serotonin. Serotonin + H2O + Oxygen <=> 5-Hydroxyindoleacetaldehyde + Ammonia + Hydrogen peroxide (R02908, EC 1.4.3.4). Catalysed by monoamine oxidase: FGU64_12640.
UDP-N-acetylmuramoyl-L-alanine <=> UDP-N-acetylmuramate. ATP + UDP-N-acetylmuramate + L-Alanine <=> ADP + Orthophosphate + UDP-N-acetylmuramoyl-L-alanine (R03193, EC 6.3.2.8). Catalysed by UDP-N-acetylmuramate--alanine ligase: FGU64_06265.
4-Trimethylammoniobutanal <=> 4-Trimethylammoniobutanoate. 4-Trimethylammoniobutanal + NAD+ + H2O <=> 4-Trimethylammoniobutanoate + NADH + H+ (R03283, EC 1.2.1.3). Catalysed by aldehyde dehydrogenase (NAD+): FGU64_14955, FGU64_16945, FGU64_17010, FGU64_18155.
2-Carboxy-2,5-dihydro-5-oxofuran-2-acetate <=> 3-Carboxy-cis,cis-muconate (R03307, EC 5.5.1.2). Catalysed by 3-carboxy-cis,cis-muconate cycloisomerase: FGU64_20150.
3-Carboxy-cis,cis-muconate <=> 3,4-Dihydroxybenzoate. 3,4-Dihydroxybenzoate + Oxygen <=> 3-Carboxy-cis,cis-muconate (R01631, EC 1.13.11.3). Catalysed by protocatechuate 3,4-dioxygenase, alpha subunit: pcaG (FGU64_20145); protocatechuate 3,4-dioxygenase, beta subunit: pcaH (FGU64_20140).
2-Carboxy-2,5-dihydro-5-oxofuran-2-acetate <=> 2-Oxo-2,3-dihydrofuran-5-acetate. 2-Carboxy-2,5-dihydro-5-oxofuran-2-acetate <=> 2-Oxo-2,3-dihydrofuran-5-acetate + CO2 (R03470, EC 4.1.1.44). Catalysed by 4-carboxymuconolactone decarboxylase: FGU64_06100, FGU64_15170, FGU64_18835, pcaC (FGU64_20135).
3'-AMP <=> Adenosine. 3'-AMP + H2O <=> Adenosine + Orthophosphate (R01562, EC 3.1.3.6). Catalysed by 5'/3'-nucleotidase: surE.
3'-UMP <=> Uridine. 3'-UMP + H2O <=> Uridine + Orthophosphate (R01877, EC 3.1.3.6). Catalysed by 5'/3'-nucleotidase: surE.
Carbamate <=> Carbamoyl phosphate. ATP + Carbamate <=> ADP + Carbamoyl phosphate (R01395, EC 6.3.5.5). Catalysed by carbamoyl-phosphate synthase large subunit: carB; carbamoyl-phosphate synthase small subunit: carA.
Aminoacetone <=> Methylglyoxal. Aminoacetone + H2O + Oxygen <=> Methylglyoxal + Ammonia + Hydrogen peroxide (R02529, EC 1.4.3.4). Catalysed by monoamine oxidase: FGU64_12640.
Phylloquinone <=> Phylloquinol. Phylloquinone + NADH + H+ <=> Phylloquinol + NAD+ (R03816, EC 1.6.5.2). Catalysed by NAD(P)H dehydrogenase (quinone): wrbA.
Glutaminyl-tRNA <=> L-Glutamyl-tRNA(Gln). Glutaminyl-tRNA + L-Glutamate + Orthophosphate + ADP <=> L-Glutamyl-tRNA(Gln) + L-Glutamine + ATP + H2O (R03905, EC 6.3.5.7). Catalysed by aspartyl-tRNA(Asn)/glutamyl-tRNA(Gln) amidotransferase subunit A: FGU64_08405; aspartyl-tRNA(Asn)/glutamyl-tRNA(Gln) amidotransferase subunit B: gatB (FGU64_01825); aspartyl-tRNA(Asn)/glutamyl-tRNA(Gln) amidotransferase subunit C: gatC (FGU64_04695).
3'-CMP <=> Cytidine. 3'-CMP + H2O <=> Cytidine + Orthophosphate (R02370, EC 3.1.3.6). Catalysed by 5'/3'-nucleotidase: surE.
3-Hydroxyisovaleryl-CoA <=> 3-Methylcrotonyl-CoA. 3-Hydroxyisovaleryl-CoA <=> 3-Methylcrotonyl-CoA + H2O (R04137, EC 4.2.1.17). Catalysed by enoyl-CoA hydratase: FGU64_21990; 3-hydroxyacyl-CoA dehydrogenase / enoyl-CoA hydratase / 3-hydroxybutyryl-CoA epimerase: FGU64_20630.
(2S,3S)-3-Hydroxy-2-methylbutanoyl-CoA <=> 2-Methylacetoacetyl-CoA. (2S,3S)-3-Hydroxy-2-methylbutanoyl-CoA + NAD+ <=> 2-Methylacetoacetyl-CoA + NADH + H+ (R04203, EC 1.1.1.35). Catalysed by 3-hydroxyacyl-CoA dehydrogenase / enoyl-CoA hydratase / 3-hydroxybutyryl-CoA epimerase: FGU64_20630.
(2S,3S)-3-Hydroxy-2-methylbutanoyl-CoA <=> 2-Methylbut-2-enoyl-CoA. (2S,3S)-3-Hydroxy-2-methylbutanoyl-CoA <=> 2-Methylbut-2-enoyl-CoA + H2O (R04204, EC 4.2.1.17). Catalysed by enoyl-CoA hydratase: FGU64_21990; 3-hydroxyacyl-CoA dehydrogenase / enoyl-CoA hydratase / 3-hydroxybutyryl-CoA epimerase: FGU64_20630.
2-Methylbut-2-enoyl-CoA <=> (S)-2-Methylbutanoyl-CoA. (S)-2-Methylbutanoyl-CoA + Acceptor <=> 2-Methylbut-2-enoyl-CoA + Reduced acceptor (R03172, EC 1.3.8.7). Catalysed by acyl-CoA dehydrogenase: FGU64_17210, FGU64_18605.
(1E)-4-Oxobut-1-ene-1,2,4-tricarboxylate <=> (1E,3E)-4-Hydroxybuta-1,3-diene-1,2,4-tricarboxylate (R07839, EC 5.3.2.8). Catalysed by 4-oxalomesaconate tautomerase: FGU64_09810.
Phenylpropanoate <=> cis-3-(Carboxy-ethyl)-3,5-cyclo-hexadiene-1,2-diol. Phenylpropanoate + Oxygen + NADH + H+ <=> cis-3-(Carboxy-ethyl)-3,5-cyclo-hexadiene-1,2-diol + NAD+ (R06782, EC 1.14.12.19). Catalysed by 3-phenylpropionate/trans-cinnamate dioxygenase ferredoxin reductase component: FGU64_10350, FGU64_16225; 3-phenylpropionate/trans-cinnamate dioxygenase ferredoxin component: FGU64_10345.
5-Hydroxyindoleacetaldehyde <=> 5-Hydroxyindoleacetate. 5-Hydroxyindoleacetaldehyde + NAD+ + H2O <=> 5-Hydroxyindoleacetate + H+ + NADH (R04903, EC 1.2.1.3). Catalysed by aldehyde dehydrogenase (NAD+): FGU64_14955, FGU64_16945, FGU64_17010, FGU64_18155.
5-Hydroxykynurenamine <=> 4,6-Dihydroxyquinoline. 5-Hydroxykynurenamine + H2O + Oxygen <=> 4,6-Dihydroxyquinoline + Ammonia + Hydrogen peroxide + H2O (R04908, EC 1.4.3.4). Catalysed by monoamine oxidase: FGU64_12640.
5-Hydroxykynurenamine <=> 5-Hydroxykynurenine. 5-Hydroxykynurenamine + CO2 <=> 5-Hydroxykynurenine (R04909, EC 4.1.1.28). Catalysed by aromatic-L-amino-acid/L-tryptophan decarboxylase: FGU64_03595.
Se-Methyl-L-selenocysteine <=> Methaneselenol. Se-Methyl-L-selenocysteine + H2O <=> Pyruvate + Ammonia + Methaneselenol (R09366, EC 4.4.1.1). Catalysed by cystathionine gamma-lyase: FGU64_06320, FGU64_15265.
L-Selenocystathionine <=> Selenohomocysteine. L-Selenocystathionine + H2O <=> Selenohomocysteine + Ammonia + Pyruvate (R04941, EC 4.4.1.13). Catalysed by cysteine-S-conjugate beta-lyase: FGU64_02605.
Selenohomocysteine <=> L-Selenomethionine. Selenohomocysteine + 5-Methyltetrahydropteroyltri-L-glutamate <=> L-Selenomethionine + Tetrahydropteroyltri-L-glutamate (R09365, EC 2.1.1.13). Catalysed by 5-methyltetrahydrofolate--homocysteine methyltransferase: bmt.
L-Selenomethionine <=> Methaneselenol. L-Selenomethionine + H2O <=> Methaneselenol + Ammonia + 2-Oxobutanoate (R04770, EC 4.4.1.1). Catalysed by cystathionine gamma-lyase: FGU64_06320, FGU64_15265.
L-Selenomethionine <=> Selenomethionyl-tRNA(Met). ATP + L-Selenomethionine + tRNA(Met) <=> AMP + Diphosphate + Selenomethionyl-tRNA(Met) (R04773, EC 6.1.1.10). Catalysed by methionyl-tRNA synthetase: FGU64_03635.
Guanosine 3'-phosphate <=> Guanosine. Guanosine 3'-phosphate + H2O <=> Guanosine + Orthophosphate (R02148, EC 3.1.3.6). Catalysed by 5'/3'-nucleotidase: surE.
trans-3-Chloroacrylic acid <=> trans-3-Chloroallyl aldehyde. trans-3-Chloroallyl aldehyde + H2O <=> trans-3-Chloroacrylic acid + 2 H+ (R05237, EC 1.2.1.3). Catalysed by aldehyde dehydrogenase (NAD+): FGU64_14955, FGU64_16945, FGU64_17010, FGU64_18155.
trans-3-Chloroallyl aldehyde <=> trans-3-Chloro-2-propene-1-ol. trans-3-Chloro-2-propene-1-ol + NAD+ <=> trans-3-Chloroallyl aldehyde + NADH + H+ (R05233, EC 1.1.1.1). Catalysed by alcohol dehydrogenase: FGU64_04410; S-(hydroxymethyl)glutathione dehydrogenase / alcohol dehydrogenase: FGU64_02290.
cis-3-Chloroacrylic acid <=> cis-3-Chloroallyl aldehyde. cis-3-Chloroallyl aldehyde + H2O <=> cis-3-Chloroacrylic acid + 2 H+ (R05238, EC 1.2.1.3). Catalysed by aldehyde dehydrogenase (NAD+): FGU64_14955, FGU64_16945, FGU64_17010, FGU64_18155.
cis-3-Chloroallyl aldehyde <=> cis-3-Chloro-2-propene-1-ol. cis-3-Chloro-2-propene-1-ol + NAD+ <=> cis-3-Chloroallyl aldehyde + NADH + H+ (R05234, EC 1.1.1.1). Catalysed by alcohol dehydrogenase: FGU64_04410; S-(hydroxymethyl)glutathione dehydrogenase / alcohol dehydrogenase: FGU64_02290.
Chloroacetic acid <=> Chloroacetaldehyde. Chloroacetaldehyde + NAD+ + H2O <=> Chloroacetic acid + NADH + H+ (R05286, EC 1.2.1.3). Catalysed by aldehyde dehydrogenase (NAD+): FGU64_14955, FGU64_16945, FGU64_17010, FGU64_18155.
cis-2-Chloro-4-carboxymethylenebut-2-en-1,4-olide <=> 2-Chloromaleylacetate. cis-2-Chloro-4-carboxymethylenebut-2-en-1,4-olide + H2O <=> 2-Chloromaleylacetate (R05511, EC 3.1.1.45). Catalysed by carboxymethylenebutenolidase: FGU64_18265.
4-Chlorocatechol <=> 5-Chloro-2-hydroxymuconic semialdehyde. 4-Chlorocatechol + Oxygen <=> 5-Chloro-2-hydroxymuconic semialdehyde (R05406, EC 1.13.11.2). Catalysed by catechol 2,3-dioxygenase: FGU64_00845.
L-Allothreonine <=> Glycine. L-Allothreonine <=> Glycine + Acetaldehyde (R06171, EC 4.1.2.48). Catalysed by threonine aldolase: FGU64_09245.
4-Fluoromuconolactone <=> 2-Maleylacetate. 4-Fluoromuconolactone + H2O <=> 2-Maleylacetate + Hydrofluoric acid (R08121, EC 3.1.1.45). Catalysed by carboxymethylenebutenolidase: FGU64_18265.
1D-chiro-Inositol <=> 1-Keto-D-chiro-inositol. 1D-chiro-Inositol + NAD+ <=> 1-Keto-D-chiro-inositol + NADH + H+ (R09951, EC 1.1.1.369). Catalysed by myo-inositol 2-dehydrogenase / D-chiro-inositol 1-dehydrogenase: iolG.
Linamarin <=> Acetone cyanohydrin. Linamarin + H2O <=> Acetone cyanohydrin + beta-D-Glucose (R10040, EC 3.2.1.21). Catalysed by beta-glucosidase: FGU64_15730.
(S)-2-Aminobutanoate <=> 2-Oxobutanoate. (S)-2-Aminobutanoate + 2-Oxoglutarate <=> 2-Oxobutanoate + L-Glutamate (R10991, EC 2.6.1.42). Catalysed by branched-chain amino acid aminotransferase: FGU64_07220, FGU64_22830.
(S)-2-Aminobutanoate <=> gamma-L-Glutamyl-L-2-aminobutyrate. ATP + L-Glutamate + (S)-2-Aminobutanoate <=> ADP + Orthophosphate + gamma-L-Glutamyl-L-2-aminobutyrate (R10993, EC 6.3.2.2). Catalysed by glutamate---cysteine ligase: FGU64_20680.
gamma-L-Glutamyl-L-2-aminobutyrate <=> Ophthalmate. ATP + gamma-L-Glutamyl-L-2-aminobutyrate + Glycine <=> ADP + Orthophosphate + Ophthalmate (R10994, EC 6.3.2.3). Catalysed by glutathione synthase: gshB.
H. pylori KDO2-lipid IVA <=> Stearoyl-KDO2-lipid IVA. Octadecanoyl-[acyl-carrier protein] + H. pylori KDO2-lipid IVA <=> Stearoyl-KDO2-lipid IVA + Acyl-carrier protein (R12193, EC 2.3.1.-). Catalysed by Kdo2-lipid IVA lauroyltransferase/acyltransferase: FGU64_05095.
Acyl-[acyl-carrier protein] <=> Acyl phosphate. Acyl-[acyl-carrier protein] + Orthophosphate <=> Acyl phosphate + Acyl-carrier protein (R12240, EC 2.3.1.274). Catalysed by phosphate acyltransferase: plsX (FGU64_04870).
Daidzin <=> Daidzein. Daidzin + H2O <=> Daidzein + beta-D-Glucose (R13051, EC 3.2.1.21). Catalysed by beta-glucosidase: FGU64_15730.
Acyl-[acyl-carrier protein] + Malonyl-[acyl-carrier protein] <=> 3-Oxoacyl-[acyl-carrier protein] + CO2 + Acyl-carrier protein (R02768, EC 2.3.1.179, 2.3.1.41). Catalysed by 3-oxoacyl-[acyl-carrier-protein] synthase I: fabB; 3-oxoacyl-[acyl-carrier-protein] synthase II: fabF, FGU64_05080, FGU64_05085.

Other genes on the map
ccoN (FGU64_08760): cytochrome c oxidase cbb3-type subunit I [K00404; EC 7.1.1.9]
ccoO (FGU64_08755): cytochrome c oxidase cbb3-type subunit II [K00405]
ccoP (FGU64_08745): cytochrome c oxidase cbb3-type subunit III [K00406]
petA (FGU64_07365): ubiquinol-cytochrome c reductase iron-sulfur subunit [K00411; EC 7.1.1.8]
FGU64_07360: cytochrome b [K00412]
atpD (FGU64_12880): F-type H+/Na+-transporting ATPase subunit beta [K02112; EC 7.1.2.2, 7.2.2.1]
FGU64_12865: F0F1 ATP synthase subunit delta [K02113]
ctaD (FGU64_11415): cytochrome c oxidase subunit I [K02274; EC 7.1.1.9]
ctaD (FGU64_21125): cytochrome c oxidase subunit I [K02274; EC 7.1.1.9]
ctaD (FGU64_22325): cytochrome c oxidase subunit I [K02274; EC 7.1.1.9]
coxB (FGU64_21120): cytochrome c oxidase subunit II [K02275; EC 7.1.1.9]
coxB (FGU64_22320): cytochrome c oxidase subunit II [K02275; EC 7.1.1.9]
FGU64_21130: hypothetical protein [K02276; EC 7.1.1.9]
FGU64_06300: cell division protein FtsI (penicillin-binding protein 3) [K03587; EC 3.4.16.4]
mtgA (FGU64_14220): monofunctional biosynthetic peptidoglycan transglycosylase [K03814; EC 2.4.99.28]
FGU64_01905: penicillin-binding protein 1A [K05366; EC 2.4.99.28, 3.4.16.4]
FGU64_11090: penicillin-binding protein 1A [K05366; EC 2.4.99.28, 3.4.16.4]
FGU64_22915: penicillin-binding protein 1A [K05366; EC 2.4.99.28, 3.4.16.4]
pbpC (FGU64_06595): penicillin-binding protein 1C [K05367; EC 2.4.99.28]
FGU64_03620: serine-type D-Ala-D-Ala carboxypeptidase (penicillin-binding protein 5/6) [K07258; EC 3.4.16.4]

Modules complete in this genome
Valine/isoleucine biosynthesis, pyruvate => valine / 2-oxobutanoate => isoleucine (M00019)
Serine biosynthesis, glycerate-3P => serine (M00020)
Cysteine biosynthesis, serine => cysteine (M00021)
Shikimate pathway, phosphoenolpyruvate + erythrose-4P => chorismate (M00022)
Tryptophan biosynthesis, chorismate => tryptophan (M00023)
Histidine biosynthesis, PRPP => histidine (M00026)
Ornithine biosynthesis, glutamate => ornithine (M00028)
Pyrimidine degradation, uracil => beta-alanine, thymine => 3-aminoisobutanoate (M00046)
De novo purine biosynthesis, PRPP + glutamine => IMP (M00048)
Cytochrome c oxidase, cbb3-type (M00156)
Polyamine biosynthesis, arginine => ornithine => putrescine (M00134)
Histidine degradation, histidine => N-formiminoglutamate => glutamate (M00045)
NADH:quinone oxidoreductase, prokaryotes (M00144)
Succinate dehydrogenase, prokaryotes (M00149)
Citrate cycle, first carbon oxidation, oxaloacetate => 2-oxoglutarate (M00010)
Citrate cycle, second carbon oxidation, 2-oxoglutarate => oxaloacetate (M00011)
Glyoxylate cycle (M00012)
Glycolysis, core module involving three-carbon compounds (M00002)
Gluconeogenesis, oxaloacetate => fructose-6P (M00003)
Pentose phosphate pathway (Pentose phosphate cycle) (M00004)
Pentose phosphate pathway, oxidative phase, glucose-6P => ribulose-5P (M00006)
Glycolysis (Embden-Meyerhof pathway), glucose => pyruvate (M00001)
Glutathione biosynthesis, glutamate => glutathione (M00118)
Pentose phosphate pathway, non-oxidative phase, fructose-6P => ribose-5P (M00007)
Entner-Doudoroff pathway, glucose-6P => glyceraldehyde-3P + pyruvate (M00008)
Citrate cycle (TCA cycle, Krebs cycle) (M00009)
Lysine biosynthesis, succinyl-DAP pathway, aspartate => lysine (M00016)
Threonine biosynthesis, aspartate => homoserine => threonine (M00018)
Coenzyme A biosynthesis, pantothenate => CoA (M00120)
Propanoyl-CoA metabolism, propanoyl-CoA => succinyl-CoA (M00741)
Assimilatory sulfate reduction, sulfate => H2S (M00176)
Cytochrome bc1 complex respiratory unit (M00151)
Cytochrome c oxidase, prokaryotes (M00155)
UDP-Glc biosynthesis, Glc => UDP-Glc (M00549)
Galactonate degradation, De Ley-Doudoroff pathway, galactonate => glycerate-3P (M00552)
Betaine biosynthesis, choline => betaine (M00555)
Glycine cleavage system (M00621)
Isoleucine biosynthesis, threonine => 2-oxobutanoate => isoleucine (M00570)
F-type ATPase, prokaryotes and chloroplasts (M00157)
Leucine biosynthesis, 2-oxoisovalerate => 2-oxoisocaproate (M00432)
Fatty acid biosynthesis, elongation (M00083)
Pyruvate oxidation, pyruvate => acetyl-CoA (M00307)
Phosphatidylethanolamine (PE) biosynthesis, PA => PS => PE (M00093)
CAM (Crassulacean acid metabolism), light (M00169)
Glycogen biosynthesis, glucose-1P => glycogen/starch (M00854)
Lipoic acid biosynthesis, plants and bacteria, octanoyl-ACP => dihydrolipoyl-E2/H (M00881)
Proline degradation, proline => glutamate (M00970)
UDP-GlcNAc biosynthesis, prokaryotes, Fru-6P => UDP-GlcNAc (M00909)
Adenine ribonucleotide degradation, AMP => Urate (M00958)
Ectoine degradation, ectoine => aspartate (M00919)
UDP-MurNAc biosynthesis, Fru-6P => UDP-MurNAc (M00995)
GDP-D-Rha4N biosynthesis, Fru-6P => GDP-D-Rha4N (M01006)
UDP-ManNAcA biosynthesis, UDP-GlcNAc => UDP-ManNAcA (M01014)
UDP-Galf biosynthesis, UDP-Glc => UDP-Galf (M01004)
GDP-Man biosynthesis, Fru-6P => GDP-Man (M01000)

Related pathways
Glycolysis / Gluconeogenesis; Citrate cycle (TCA cycle); Pentose phosphate pathway; Pentose and glucuronate interconversions; Fructose and mannose metabolism; Galactose metabolism; Ascorbate and aldarate metabolism; Fatty acid biosynthesis; Fatty acid degradation; Mycolic acid biosynthesis; Ubiquinone and other terpenoid-quinone biosynthesis; Oxidative phosphorylation; Arginine biosynthesis; Purine metabolism; Pyrimidine metabolism; Alanine, aspartate and glutamate metabolism; Glycine, serine and threonine metabolism; Monobactam biosynthesis; Cysteine and methionine metabolism; Valine, leucine and isoleucine degradation; Valine, leucine and isoleucine biosynthesis; Lysine biosynthesis; Lysine degradation; Arginine and proline metabolism; Carbapenem biosynthesis; Histidine metabolism; Tyrosine metabolism; Phenylalanine metabolism; Chlorocyclohexane and chlorobenzene degradation; Benzoate degradation; Fluorobenzoate degradation; Tryptophan metabolism; Phenylalanine, tyrosine and tryptophan biosynthesis; Novobiocin biosynthesis; beta-Alanine metabolism; Taurine and hypotaurine metabolism; Phosphonate and phosphinate metabolism; Selenocompound metabolism; Cyanoamino acid metabolism; D-Amino acid metabolism; Glutathione metabolism; Starch and sucrose metabolism; Amino sugar and nucleotide sugar metabolism; Streptomycin biosynthesis; Polyketide sugar unit biosynthesis; Lipopolysaccharide biosynthesis; Biosynthesis of various nucleotide sugars; Exopolysaccharide biosynthesis; Peptidoglycan biosynthesis; Teichoic acid biosynthesis; Glycerolipid metabolism; Inositol phosphate metabolism; Glycerophospholipid metabolism; Pyruvate metabolism; Xylene degradation; Toluene degradation; Chloroalkane and chloroalkene degradation; Naphthalene degradation; Aminobenzoate degradation; Glyoxylate and dicarboxylate metabolism; Propanoate metabolism; Styrene degradation; Butanoate metabolism; C5-Branched dibasic acid metabolism; One carbon pool by folate; Methane metabolism; Carbon fixation by Calvin cycle; Other carbon fixation pathways; Thiamine metabolism; Riboflavin metabolism; Vitamin B6 metabolism; Nicotinate and nicotinamide metabolism; Pantothenate and CoA biosynthesis; Biotin metabolism; Lipoic acid metabolism; Folate biosynthesis; Porphyrin metabolism; Terpenoid backbone biosynthesis; Carotenoid biosynthesis; Pinene, camphor and geraniol degradation; Nitrogen metabolism; Sulfur metabolism; Caprolactam degradation; Degradation of flavonoids; Biosynthesis of various plant secondary metabolites; Biosynthesis of unsaturated fatty acids
